Oscillatoria-nigro-viridis (paromita98/RECONSTRUCTION-OF-GENOME-SCALE-METABOLIC-MODEL): adenine salvage
Organism: an organism or community that the file does not name
9 reactions.

- PRPP + Adenine => PPi + H+ + AMP in the cytosol. AMP:diphosphate phospho-D-ribosyltransferase (EC 2.4.2.7), no gene assigned.
- PRPP + HYXN => PPi + H+ + IMP in the cytosol. IMP:diphosphate phospho-D-ribosyltransferase (EC 2.4.2.8), no gene assigned.
- PRPP + Guanine => PPi + H+ + GMP in the cytosol. GMP:diphosphate 5-phospho-alpha-D-ribosyltransferase (EC 2.4.2.7), no gene assigned.
- PRPP + XAN => PPi + H+ + XMP in the cytosol. XMP:pyrophosphate phosphoribosyltransferase (EC 2.4.2.8), no gene assigned.
- PRPP + 5-Amino-4-imidazolecarboxyamide => PPi + H+ + AICAR in the cytosol. 1-(5'-Phosphoribosyl)-5-amino-4-imidazolecarboxamide:pyrophosphate phosphoribosyltransferase (EC 2.4.2.7), no gene assigned.
- PPi + H+ + AICAR <=> PRPP + C04051 in the cytosol. adenine phosphoribosyltransferase (EC 2.4.2.7), no gene assigned.
- PRPP + Mercaptopurine <=> PPi + 6-Thioinosine 5'-monophosphate in the cytosol. 6-thioinosine 5'-monophosphate:diphosphate phospho-D-ribosyltransferase (EC 2.4.2.8), no gene assigned.
- PRPP + 6-Methylmercaptopurine => PPi + 6-Methylthioinosine-5'-monophosphate in the cytosol. 6-methylthiopurine 5'-monophosphate ribonucleotide:diphosphate phospho-D-ribosyltransferase (EC 2.4.2.8), no gene assigned.
- PRPP + Thioguanine <=> PPi + 6-Thioguanosine monophosphate in the cytosol. 6-thioguanosine monophosphate:diphosphate phospho-D-ribosyltransferase (EC 2.4.2.8), no gene assigned.